5GB1_base_fermentation (xinlia/BuildGEM): Reactions with no subsystem
Organism: an organism or community that the file does not name
75 reactions and 58 genes.

1. particulate methane monooxygenase (pMMO)
   methane + oxygen + Ubiquinol → H2O + methanol + Ubiquinone  (periplasm)
   Genes: METBU_RS0118255 or METBU_RS0118250 or METBU_RS0118245

2. methanol dehydrogenase (cytochrome c) (MXA)
   methanol + Oxidized Cytochrome C → formaldehyde + 2 Proton + Reduced Cytochrome C  (periplasm)

3. Ubiquinone-linked Methanol Oxidation (MXA2)
   methanol + Ubiquinone → formaldehyde + Ubiquinol  (periplasm)

4. Pentose-5-phosphate 3-epimerase (PPE)
   D-xylulose 5-phosphate → D-ribulose 5-phosphate  (cytoplasm)

5. 3-hexulose-6-phosphate synthase (HPS)
   formaldehyde + D-ribulose 5-phosphate → hexulose 6-phosphate  (cytoplasm)
   Genes: METBU_RS0103955 or METBU_RS0115890 or METBU_RS0115910 or METBU_RS0115930

6. 3-hexulose-6-phosphate isomerase (HPI)
   hexulose 6-phosphate → D-fructose 6-phosphate  (cytoplasm)
   Genes: METBU_RS0103955 or METBU_RS0115895 or METBU_RS0115915 or METBU_RS0115935

7. biomass objective function (BIOMASS_M5GB1)
   3e-06 2-dehydro-3-deoxy-D-gluconate-6-phosphate + 0.006 2-phospho-D-glycerate + 0.107 3-phospho-D-glycerate + 0.00015 6-phospho D-gluconate + 0.0001 acetyl-CoA + 0.053 N-acetylmuramoyl-L-alanyl-D-glutamyl-meso-2,6-diaminopimelyl-D-alanyl-D-alanine-diphosphoundecaprenol + 0.446 L-alanine + 0.00022 S-adenosyl-L-methionine + 0.001 AMP + 0.022 D-arabinose + 0.202 L-arginine + 0.119 L-asparagine + 0.348 L-aspartate + 54.355 ATP + 0.00022 biotin + 0.01 Ca+2 + 0.001 citrate + 0.00022 coenzyme A + 6e-08 coenzyme B12 + 0.047 CTP + 0.01 copper + 0.03 L-cysteine + 0.0021 dATP + 0.002 dCTP + 0.002 dGTP + 0.003 dihydroxyacetone phosphate + 6e-08 dialurate + 0.0021 dTTP + 0.027 Ectoine C6H12N2O2 + 0.003 D-fructose 6-phosphate + 0.00022 FAD + 0.001 fructose-1,6-bisphosphate + 0.0059 Fe2+ + 0.00022 FMN + 0.00022 FMNH2 + 0.001 fumarate + 0.002 D-glucose 6-phosphate + 0.005 beta-D-galactose + 0.15 L-glutamine + 0.396 L-glutamate + 0.443 glycine + 0.001 D-glycerate + 0.00022 glutathione + 0.047 GTP + 54.3 H2O + 0.088 L-histidine + 0.256 L-isoleucine + 0.04 lanosterol + 0.26 L-leucine + 0.001 Kdo2-lipid A + 0.001 lipid IVA + 0.25 L-lysine + 0.004 (S)-malate + 0.008 maltose + 0.12 L-methionine + 0.07 Mg2+ + 0.002 NAD+ + 0.002 NADH + 0.001 NADP+ + 0.001 NADPH + 0.001 stearate + 0.007 dipalmitoyl phosphatidate + 0.122 phosphatidylethanolamine + 0.005 phosphoenolpyruvate + 0.031 phosphatidylglycerol + 0.196 L-phenylalanine + 0.00036 protoheme IX + 0.029 PPPi + 0.195 L-proline + 0.014 1,2-dipalmitoyl-phosphatidylserine + 0.015 pyruvate + 0.036 D-ribose + 0.00022 riboflavin + 0.001 D-ribulose 5-phosphate + 0.23 L-serine + 0.04 squalene + 0.01 sucrose + 0.00022 tetrahydrofolate + 0.26 L-threonine + 0.072 L-tryptophan + 0.016 myristate + 0.14 L-tyrosine + 0.05 UTP + 0.341 L-valine → 54.3 ADP + 54.3 H+ + 54.3 phosphate  (cytoplasm)

8. pppi balance (PPPI_balance)
   2 diphosphate ⇌ H+ + phosphate + PPPi  (cytoplasm)

9. pyruvate synthesis from two pathways (PSPW)
   3 pyruvate-A + pyruvate-B → 4 H+ + 4 pyruvate  (cytoplasm)

10. alanine dehydrogenase (ALAD_syn)
   2 H+ + NADH + ammonia + pyruvate → L-alanine + H2O + NAD+  (cytoplasm)
   Genes: METBU_RS0118315

11. acetolactate synthase (2-aceto-2-hydroxybutanoate forming) (ACLS_2ahbut)
   2-oxobutanoate + H+ + pyruvate → 2-aceto-2-hydroxy-butanoate + CO2  (cytoplasm)
   Genes: METBU_RS0111265 or METBU_RS0111270

12. lac dehydrogenase (LDH)
   H+ + NADH + pyruvate → lactate + NAD+  (cytoplasm)

13. atp nadh balance (ATPNADH_balance)
   6 ADP + 8 H+ + 2 NADH + oxygen + 6 phosphate → 6 ATP + 8 H2O + 2 NAD+  (cytoplasm) Closed in the default model.

14. malate thiokinase (MTK)
   ATP + coenzyme A + (S)-malate ⇌ ADP + phosphate + (S)-malyl-CoA  (cytoplasm)
   Genes: METBU_RS0110680 or METBU_RS0110685

15. malyl-coa lyase (MCLA1)
   (S)-malyl-CoA ⇌ acetyl-CoA + glyoxylate  (cytoplasm)

16. l-2,4-diaminobutyric acid acetyltransferase (DABACT)
   L-2,4-diaminobutanoate + acetyl-CoA → coenzyme A + H+ + N-acetyl-L-2,4-diaminobutanoate  (cytoplasm)
   Genes: METBU_RS0111730

17. l-ectoine synthase (ECTS)
   N-acetyl-L-2,4-diaminobutanoate → Ectoine C6H12N2O2 + H2O  (cytoplasm)
   Genes: METBU_RS0111720

18. acetaldehyde:nad+ oxidoreductase (coa-acetylating) (ACALNOR)
   acetaldehyde + coenzyme A + NAD+ ⇌ acetyl-CoA + H+ + NADH  (cytoplasm)

19. glyoxylate reductase (GLXR)
   glycolate + NAD+ ⇌ glyoxylate + H+ + NADH  (cytoplasm)

20. serine hydroxymethyltransferase (GHMT)
   L-serine + tetrahydrofolate ⇌ glycine + H2O + 5,10-methylenetetrahydrofolate  (cytoplasm)
   Genes: METBU_RS0110760

21. EPS production (EX_EPS)
   0.0185 L-cysteine + 0.0982 beta-D-galactose + 0.0415 D-glucosamine + 0.1617 alpha-D-glucose + 0.0319 L-glutamate + 0.083 glycine + 0.0169 L-isoleucine + 0.0146 L-leucine + 0.0066 L-methionine + 0.0139 L-phenylalanine + 0.0365 D-ribose 5-phosphate + 0.0214 L-serine + 0.0375 L-threonine + 0.0228 L-valine ⇌  (cytoplasm)

22. carbonic anhydrase (HCO3E_1)
   H+ + bicarbonate ⇌ CO2 + H2O  (cytoplasm)
   Genes: METBU_RS0106120 or METBU_RS0112715 or METBU_RS0118430

23. n-acetyl-gamma-glutamyl-phosphate reductase (AGGPR)
   N-acetylglutamyl-phosphate + H+ + NADPH → N-acetyl-L-glutamate 5-semialdehyde + NADP+ + phosphate  (cytoplasm)
   Genes: METBU_RS0112625

24. acetylornithine delta-transaminase (AOTA)
   N-acetyl-L-glutamate 5-semialdehyde + L-glutamate → N-acetyl-L-ornithine + 2-oxoglutarate  (cytoplasm)
   Genes: METBU_RS0105835

25. aspartate aminotransferase (ASPAT)
   L-glutamate + oxaloacetate ⇌ 2-oxoglutarate + L-aspartate  (cytoplasm)

26. glucosamine kinase (GSPK)
   D-glucosamine 1-phosphate + H2O ⇌ D-glucosamine + phosphate  (cytoplasm)

27. beta-ketoacyl synthase (KAS)
   a butyryl-[acp] + H+ + malonyl-CoA ⇌ a 3-oxo-hexanoyl-[acp] + CO2 + coenzyme A  (cytoplasm)
   Genes: METBU_RS0104165 or METBU_RS0105635 or METBU_RS0113650

28. beta-ketoacyl synthase 1 (KAS_1)
   H+ + a hexanoyl-[acyl-carrier-protein] + malonyl-CoA ⇌ a 3-oxo-octanoyl-[acp] + CO2 + coenzyme A  (cytoplasm)
   Genes: METBU_RS0104165 or METBU_RS0105635 or METBU_RS0113650

29. beta-ketoacyl synthase 2 (KAS_2)
   H+ + malonyl-CoA + an octanoyl-[acp] ⇌ a 3-oxo-decanoyl-[acp] + CO2 + coenzyme A  (cytoplasm)
   Genes: METBU_RS0104165 or METBU_RS0105635 or METBU_RS0113650

30. beta-ketoacyl synthase 3 (KAS_3)
   a decanoyl-[acp] + H+ + malonyl-CoA ⇌ a 3-oxo-dodecanoyl-[acp] + CO2 + coenzyme A  (cytoplasm)
   Genes: METBU_RS0104165 or METBU_RS0105635 or METBU_RS0113650

31. arabinose phosphatase (ARP)
   D-arabinose 5-phosphate + H2O → D-arabinose + phosphate  (cytoplasm)

32. beta-ketoacyl synthase 4 (KAS_4)
   H+ + malonyl-CoA + a myristoyl-[acp] ⇌ a 3-oxo-palmitoyl-[acp] + CO2 + coenzyme A  (cytoplasm)
   Genes: METBU_RS0104165 or METBU_RS0105635 or METBU_RS0113650

33. palmityl-CoA thioesterase (PALMTE)
   ATP + coenzyme A + palmitate → AMP + palmitoyl-CoA + diphosphate  (cytoplasm)

34. glycerol-3-phosphate dehydrogenase (nad(p)) (G3PD2_2)
   dihydroxyacetone phosphate + H+ + NADPH → sn-glycerol-3-phosphate + NADP+  (cytoplasm)
   Genes: METBU_RS0112685

35. beta-ketoacyl synthase 5 (KAS_5)
   H+ + malonyl-CoA + a palmitoyl-[acp] → a 3-oxo-octadecanoyl-[acp] + CO2 + coenzyme A  (cytoplasm)
   Genes: METBU_RS0104165 or METBU_RS0105635 or METBU_RS0113650

36. 1-palmitoylglycerol-3-phosphate o-palmitoyltransferase (PGPPT)
   a palmitoyl-[acp] + 1-palmitoylglycerol 3-phosphate → a holo-[acyl-carrier protein] + dipalmitoyl phosphatidate  (cytoplasm)
   Genes: METBU_RS0105240 or METBU_RS0111835

37. beta-ketoacyl synthase 6 (KAS_6)
   a dodecanoyl-[acp] + H+ + malonyl-CoA ⇌ a 3-oxo-tetradecanoyl-[acp] + CO2 + coenzyme A  (cytoplasm)
   Genes: METBU_RS0104165 or METBU_RS0105635 or METBU_RS0113650

38. maltose synthase (MALTSS)
   2 alpha-D-glucose 1-phosphate + H2O → maltose + 2 phosphate  (cytoplasm)

39. sucrose phosphorylase (SPL)
   beta-D-fructofuranose + alpha-D-glucose 1-phosphate → phosphate + sucrose  (cytoplasm)
   Genes: METBU_RS0107445

40. alpha-d-glucose adenylyltransferase (ADGLGC)
   ADP-alpha-D-glucose + H2O → ADP + alpha-D-glucose + H+  (cytoplasm)

41. beta-d-galactose synthase (GALBDS)
   H2O + UDP-alpha-D-galactose → beta-D-galactose + H+ + UDP  (cytoplasm)

42. udp-n-acetylmuramoyl-tripeptide--d-alanyl-d- alanine ligase (UAMTAAL)
   D-alanyl-D-alanine + ATP + UDP-N-acetylmuramoyl-L-alanyl-D-glutamyl-meso-2,6-diaminopimelate → ADP + H+ + phosphate + UDP-N-acetylmuramoyl-L-alanyl-D-glutamyl-meso-2,6-diaminopimelyl-D-alanyl-D-alanine  (cytoplasm)
   Genes: METBU_RS0117795

43. udp-2,3-diacylglucosamine hydrolase (UAGH)
   H2O + UDP-2,3-bis[O-(3R)-3-hydroxymyristoyl]-alpha-D-glucosamine → 2 H+ + 2,3-bis[(3R)-3-hydroxymyristoyl]-alpha-D-glucosaminyl 1-phosphate + UMP  (cytoplasm)
   Genes: METBU_RS0118995

44. aconitate hydratase (ACONHT)
   citrate ⇌ cis-aconitate + H2O  (cytoplasm)
   Genes: METBU_RS0109275 or METBU_RS0117645

45. aconitate hydratase 1 (ACONHT_1)
   cis-aconitate + H2O ⇌ D-threo-isocitrate  (cytoplasm)
   Genes: METBU_RS0109275 or METBU_RS0117645

46. s-adenosyl-l-methionine synthase (AMETS)
   S-adenosyl-4-methylthio-2-oxobutanoate + L-glutamine + H+ + NADH ⇌ S-adenosyl-L-methionine + L-glutamate + NAD+  (cytoplasm)

47. biotin synthase (BTS)
   2 S-adenosyl-L-methionine + dethiobiotin + hydrogen sulfide → biotin + 2 5'-deoxyadenosine + 2 H+ + 2 L-methionine  (cytoplasm)
   Genes: METBU_RS0101140

48. branched-chain-amino-acid transaminase (BCTA)
   (S)-3-methyl-2-oxopentanoate + L-glutamate → 2-oxoglutarate + L-isoleucine  (cytoplasm)
   Genes: METBU_RS0108245

49. diaminobutyrate--2-oxoglutarate transaminase (DBTA)
   L-aspartate-semialdehyde + L-glutamate → L-2,4-diaminobutanoate + 2-oxoglutarate  (cytoplasm)
   Genes: METBU_RS0111725 or METBU_RS0115760

50. branched-chain-amino-acid transaminase (glutamate forming) (BCTA_glu)
   4-methyl-2-oxopentanoate + L-glutamate → 2-oxoglutarate + L-leucine  (cytoplasm)
   Genes: METBU_RS0108245

51. branched-chain-amino-acid transaminase (valine forming) (BCTA_val)
   3-methyl-2-oxobutanoate + L-glutamate → 2-oxoglutarate + L-valine  (cytoplasm)
   Genes: METBU_RS0108245

52. aromatic-amino-acid transaminase (AATA1)
   4-hydroxyphenylpyruvate + L-glutamate → 2-oxoglutarate + L-tyrosine  (cytoplasm)

53. aspartate aminotransferase (lphe forming) (ASPAT1)
   L-glutamate + 2-oxo-3-phenylpropanoate → 2-oxoglutarate + L-phenylalanine  (cytoplasm)

54. 3-oxoacyl-acp synthase (3OAS)
   H+ + a malonyl-[acp] + malonyl-CoA methyl ester → CO2 + coenzyme A + a 3-oxo-glutaryl-[acp] methyl ester  (cytoplasm)
   Genes: METBU_RS0104925

55. 3-oxoacyl-[acyl-carrier-protein] reductase (n1) (3OARN_1)
   H+ + NADPH + a 3-oxo-glutaryl-[acp] methyl ester → a 3R-hydroxyglutaryl-[acp] methyl ester + NADP+  (cytoplasm)
   Genes: METBU_RS0104935 or METBU_RS0113640 or METBU_RS0114580

56. 3-hydroxyacyl-[acyl-carrier-protein] dehydratase (n1) (3HADN_1)
   a 3R-hydroxyglutaryl-[acp] methyl ester → an enoylglutaryl-[acp] methyl ester + H2O  (cytoplasm)
   Genes: METBU_RS0105640

57. 3-oxoacyl-acp synthase (n1, nadph) (3OASN_1)
   an enoylglutaryl-[acp] methyl ester + 2 H+ + a malonyl-[acp] + NADPH → CO2 + a holo-[acyl-carrier protein] + NADP+ + a 3-oxo-pimeloyl-[acp] methyl ester  (cytoplasm)

58. 3-oxoacyl-[acyl-carrier-protein] reductase (n2) (3OARN_2)
   H+ + NADPH + a 3-oxo-pimeloyl-[acp] methyl ester → a 3R-hydroxypimeloyl-[acp] methyl ester + NADP+  (cytoplasm)

59. 3-hydroxyacyl-[acyl-carrier-protein] dehydratase (n2) (3HADN_2)
   a 3R-hydroxypimeloyl-[acp] methyl ester → an enoylpimeloyl-[acp] methyl ester + H2O  (cytoplasm)
   Genes: METBU_RS0105640

60. 3-oxoacyl-acp synthase (n2) (3OASN_2)
   coenzyme A + an enoylpimeloyl-[acp] methyl ester + H2O + H+ → a holo-[acyl-carrier protein] + methanol + pimeloyl-CoA  (cytoplasm)

61. methanol dehydrogenase (MXA1)
   methanol + NAD+ → formaldehyde + H+ + NADH  (cytoplasm)

62. 5,6,7,8-tetrahydromethanopterin hydro-lyase (FAE)
   formaldehyde + tetrahydromethanopterin → H2O + 5,10-methylene-tetrahydromethanopterin  (cytoplasm)
   Genes: METBU_RS0100960 or METBU_RS0101990 or METBU_RS0105010 or METBU_RS0106160

63. nad(p)-dependent methylene h4mpt dehydrogenase (MTDB)
   5,10-methylene-tetrahydromethanopterin + NAD+ → 5,10-methenyltetrahydromethanopterin + NADH  (cytoplasm)
   Genes: METBU_RS0109120 or METBU_RS0109125

64. n(5),n(10)-methenyltetrahydromethanopterin cyclohydrolase (MCH)
   5,10-methenyltetrahydromethanopterin + H2O → 5-formyl-tetrahydromethanopterin + H+  (cytoplasm)
   Genes: METBU_RS0106145

65. formyltransferase/hydrolase (FHCA)
   5-formyl-tetrahydromethanopterin + H2O → formate + tetrahydromethanopterin + H+  (cytoplasm)
   Genes: METBU_RS0106335 or METBU_RS0106340 or METBU_RS0106365 or METBU_RS0106370

66. acetaldehyde synthetase (ACALS)
   2'-deoxyribose + ATP → acetaldehyde + ADP + D-glyceraldehyde 3-phosphate + H+  (cytoplasm)

67. isopropylmalate isomerase (IMDHT)
   (2R,3S)-3-isopropylmalate ⇌ (2S)-2-isopropylmalate  (cytoplasm)
   Genes: METBU_RS0118805 or METBU_RS0118800

68. methanogen homoaconitase (HACONT)
   (R)-homocitrate → H2O + cis-homoaconitate  (cytoplasm)

69. tetrahydropiperidine-2-carboxylate dehydrogenase (THPP2CD)
   H+ + L-2-aminoadipate + NADH → 2 H2O + NAD+ + (S)-2,3,4,5-tetrahydropiperidine-2-carboxylate  (cytoplasm)

70. 2-amino-6-oxohexanoate dehydratase (spontaneous) (AOXHEXCYCLs)
   (S)-2-amino-6-oxohexanoate ⇌ H2O + H+ + (S)-2,3,4,5-tetrahydropiperidine-2-carboxylate  (cytoplasm)

71. adenosylcobinamide-gdp ribazoletransferase (COBS)
   alpha-ribazole-5'-phosphate + adenosylcobinamide-GDP → adenosylcobalamin 5'-phosphate + GMP + H+  (cytoplasm)
   Genes: METBU_RS0109970

72. nicotinate oxidase (NACO)
   2 H2O + nicotinate + NADH + 2 oxygen → CO2 + formate + fumarate + 2 H+ + NAD+ + ammonium  (cytoplasm)

73. phosphatidylserine decarboxylase (PSDC)
   H+ + 1,2-dipalmitoyl-phosphatidylserine → CO2 + phosphatidylethanolamine  (cytoplasm)
   Genes: METBU_RS0102995

74. nh4 synthase (spontaneous) (AMSs)
   H+ + ammonia ⇌ ammonium  (cytoplasm)

75. Hydrogen formation (H2ase)
   H+ + NADH → Hydrogen + NAD+  (cytoplasm)